GCA_000026225.1 (dienerlab/2026_strain_course): glycine betaine biosynthesis II (Gram-positive bacteria)
Organism: an organism or community that the file does not name
3 reactions and 7 genes.

1. choline dehydrogenase, EC 1.1.1.1
   NAD + Choline → H+ + NADH + Betaine aldehyde  (cytosol)
   Genes: CU928158_2_3405

2. p-cumic alcohol:NAD+ oxidoreductase, EC 1.2.1.8
   H2O + NAD + Betaine aldehyde → 2 H+ + NADH + BET  (cytosol)
   Genes: CU928158_2_1428 or CU928158_2_1459 or CU928158_2_1518 or CU928158_2_2914 or CU928158_2_3404 or CU928158_2_382

3. p-Cumic alcohol:NADP+ oxidoreductase, EC 1.2.1.8
   H2O + NADP + Betaine aldehyde ⇌ 2 H+ + NADPH + BET  (cytosol)
   Genes: CU928158_2_1428 or CU928158_2_1459 or CU928158_2_1518 or CU928158_2_2914 or CU928158_2_3404 or CU928158_2_382